A KEGG organism pathway
Organism: Escherichia coli O18:K1:H7 IHE3034 (ExPEC) (Prokaryotes > Bacteria > Enterobacteria > Escherichia)
Derived from the reference map by orthology, which does not show that the pathway is active here.

Reaction sequence 1:
1. Pyruvate => (S)-2-Acetolactate. (S)-2-Acetolactate + CO2 <=> 2 Pyruvate (R00226, EC 2.2.1.6). Catalysed by acetolactate synthase I/II/III large subunit: ilvI (ECOK1_0078), ilvB (ECOK1_4124), ilvG (ECOK1_4215); acetolactate synthase I/III small subunit: ilvH (ECOK1_0079), ilvN (ECOK1_4123); acetolactate synthase II small subunit: ilvM (ECOK1_4216).
2. (S)-2-Acetolactate <=> 3-Hydroxy-3-methyl-2-oxobutanoic acid (R05071, EC 1.1.1.86). Catalysed by ketol-acid reductoisomerase: ilvC (ECOK1_4221).
3. 3-Hydroxy-3-methyl-2-oxobutanoic acid => (R)-2,3-Dihydroxy-3-methylbutanoate. (R)-2,3-Dihydroxy-3-methylbutanoate + NADP+ <=> 3-Hydroxy-3-methyl-2-oxobutanoic acid + NADPH + H+ (R04440, EC 1.1.1.86). Catalysed by ketol-acid reductoisomerase: ilvC.
Alternative to steps 2-3: (S)-2-Acetolactate => (R)-2,3-Dihydroxy-3-methylbutanoate. (R)-2,3-Dihydroxy-3-methylbutanoate + NADP+ <=> (S)-2-Acetolactate + NADPH + H+ (R04439, EC 1.1.1.86). Catalysed by ketol-acid reductoisomerase: ilvC.
4. (R)-2,3-Dihydroxy-3-methylbutanoate => 3-Methyl-2-oxobutanoic acid. (R)-2,3-Dihydroxy-3-methylbutanoate <=> 3-Methyl-2-oxobutanoic acid + H2O (R04441, EC 4.2.1.9). Catalysed by dihydroxy-acid dehydratase: ilvD (ECOK1_4218).
5. 3-Methyl-2-oxobutanoic acid <=> L-Valine. L-Valine + 2-Oxoglutarate <=> 3-Methyl-2-oxobutanoic acid + L-Glutamate (R01214, EC 2.6.1.42). Catalysed by branched-chain amino acid aminotransferase: ilvE (ECOK1_4217).
6. New starting compound: 2-Oxobutanoate => (S)-2-Aceto-2-hydroxybutanoate. Pyruvate + 2-Oxobutanoate <=> (S)-2-Aceto-2-hydroxybutanoate + CO2 (R08648, EC 2.2.1.6). Catalysed by acetolactate synthase I/II/III large subunit: ilvI, ilvB, ilvG; acetolactate synthase I/III small subunit: ilvH, ilvN; acetolactate synthase II small subunit: ilvM.
7. (S)-2-Aceto-2-hydroxybutanoate <=> (R)-3-Hydroxy-3-methyl-2-oxopentanoate (R05069, EC 1.1.1.86). Catalysed by ketol-acid reductoisomerase: ilvC.
8. (R)-3-Hydroxy-3-methyl-2-oxopentanoate => (R)-2,3-Dihydroxy-3-methylpentanoate. (R)-2,3-Dihydroxy-3-methylpentanoate + NADP+ <=> (R)-3-Hydroxy-3-methyl-2-oxopentanoate + NADPH + H+ (R05068, EC 1.1.1.86). Catalysed by ketol-acid reductoisomerase: ilvC.
9. (R)-2,3-Dihydroxy-3-methylpentanoate => (S)-3-Methyl-2-oxopentanoic acid. (R)-2,3-Dihydroxy-3-methylpentanoate <=> (S)-3-Methyl-2-oxopentanoic acid + H2O (R05070, EC 4.2.1.9). Catalysed by dihydroxy-acid dehydratase: ilvD.
10. (S)-3-Methyl-2-oxopentanoic acid <=> L-Isoleucine. L-Isoleucine + 2-Oxoglutarate <=> (S)-3-Methyl-2-oxopentanoic acid + L-Glutamate (R02199, EC 2.6.1.42). Catalysed by branched-chain amino acid aminotransferase: ilvE.

Reaction sequence 2:
1. Oxaloacetate + Acetyl-CoA => Citrate. Citrate + CoA <=> Acetyl-CoA + H2O + Oxaloacetate (R00351, EC 2.3.3.1, 2.3.3.5). Catalysed by citrate synthase: gltA (ECOK1_0720); 2-methylcitrate synthase: prpC (ECOK1_0329).
2. Citrate => Isocitrate. Citrate <=> cis-Aconitate + H2O (R01325, EC 4.2.1.3). Catalysed by aconitate hydratase: ECOK1_0773, acnA (ECOK1_1491); aconitate hydratase 2 / 2-methylisocitrate dehydratase: acnB (ECOK1_0120). Then: Isocitrate <=> cis-Aconitate + H2O (R01900, EC 4.2.1.3). Catalysed by aconitate hydratase: ECOK1_0773, acnA; aconitate hydratase 2 / 2-methylisocitrate dehydratase: acnB. Alternatively: Citrate <=> Isocitrate (R01324, EC 4.2.1.3). Catalysed by aconitate hydratase: ECOK1_0773, acnA; aconitate hydratase 2 / 2-methylisocitrate dehydratase: acnB.
3. Isocitrate => 2-Oxoglutarate. Isocitrate + NADP+ <=> Oxalosuccinate + NADPH + H+ (R01899, EC 1.1.1.42). Catalysed by isocitrate dehydrogenase: icd (ECOK1_1245). Then: Oxalosuccinate <=> 2-Oxoglutarate + CO2 (R00268, EC 1.1.1.42). Catalysed by isocitrate dehydrogenase: icd. Alternatively: Isocitrate + NADP+ <=> 2-Oxoglutarate + CO2 + NADPH + H+ (R00267, EC 1.1.1.42). Catalysed by isocitrate dehydrogenase: icd.

Reaction sequence 3:
1. L-Glutamate => N-Acetyl-L-glutamate. Acetyl-CoA + L-Glutamate <=> CoA + N-Acetyl-L-glutamate (R00259, EC 2.3.1.1). Catalysed by amino-acid N-acetyltransferase: argA (ECOK1_3222).
2. N-Acetyl-L-glutamate => N-Acetyl-L-glutamate 5-phosphate. ATP + N-Acetyl-L-glutamate <=> ADP + N-Acetyl-L-glutamate 5-phosphate (R02649, EC 2.7.2.8). Catalysed by acetylglutamate kinase: argB (ECOK1_4431).
3. N-Acetyl-L-glutamate 5-phosphate => N-Acetyl-L-glutamate 5-semialdehyde. N-Acetyl-L-glutamate 5-semialdehyde + Orthophosphate + NADP+ <=> N-Acetyl-L-glutamate 5-phosphate + NADPH + H+ (R03443, EC 1.2.1.38). Catalysed by N-acetyl-gamma-glutamyl-phosphate reductase: argC (ECOK1_4430).
4. N-Acetyl-L-glutamate 5-semialdehyde => N-Acetylornithine. N-Acetylornithine + 2-Oxoglutarate <=> N-Acetyl-L-glutamate 5-semialdehyde + L-Glutamate (R02283, EC 2.6.1.11). Catalysed by acetylornithine/N-succinyldiaminopimelate aminotransferase: argD (ECOK1_3779).
5. N-Acetylornithine => L-Ornithine. N-Acetylornithine + H2O <=> Acetate + L-Ornithine (R00669, EC 3.5.1.16). Catalysed by acetylornithine deacetylase: argE (ECOK1_4429).

Reaction sequence 4:
1. 3-Methyl-2-oxobutanoic acid + Acetyl-CoA => alpha-Isopropylmalate. alpha-Isopropylmalate + CoA <=> Acetyl-CoA + 3-Methyl-2-oxobutanoic acid + H2O (R01213, EC 2.3.3.13). Catalysed by 2-isopropylmalate synthase: leuA (ECOK1_0075).
2. alpha-Isopropylmalate => (2R,3S)-3-Isopropylmalate. alpha-Isopropylmalate <=> 2-Isopropylmaleate + H2O (R03968, EC 4.2.1.33). Catalysed by 3-isopropylmalate/(R)-2-methylmalate dehydratase large subunit: leuC (ECOK1_0073); 3-isopropylmalate/(R)-2-methylmalate dehydratase small subunit: leuD (ECOK1_0072). Then: (2R,3S)-3-Isopropylmalate <=> 2-Isopropylmaleate + H2O (R04001, EC 4.2.1.33). Catalysed by 3-isopropylmalate/(R)-2-methylmalate dehydratase large subunit: leuC; 3-isopropylmalate/(R)-2-methylmalate dehydratase small subunit: leuD.
3. (2R,3S)-3-Isopropylmalate => 4-Methyl-2-oxopentanoate. (2R,3S)-3-Isopropylmalate + NAD+ <=> (2S)-2-Isopropyl-3-oxosuccinate + NADH + H+ (R04426, EC 1.1.1.85). Catalysed by 3-isopropylmalate dehydrogenase: leuB (ECOK1_0074). Then: 4-Methyl-2-oxopentanoate + CO2 <=> (2S)-2-Isopropyl-3-oxosuccinate (R01652). Non-enzymatic.

Reaction sequence 5:
1. Pyruvate + Thiamin diphosphate => 2-(alpha-Hydroxyethyl)thiamine diphosphate. Pyruvate + Thiamin diphosphate <=> 2-(alpha-Hydroxyethyl)thiamine diphosphate + CO2 (R00014, EC 1.2.4.1, 2.2.1.6). Catalysed by pyruvate dehydrogenase E1 component: aceE (ECOK1_0116); acetolactate synthase I/II/III large subunit: ilvI, ilvB, ilvG; acetolactate synthase I/III small subunit: ilvH, ilvN; acetolactate synthase II small subunit: ilvM.
2. 2-(alpha-Hydroxyethyl)thiamine diphosphate + Enzyme N6-(lipoyl)lysine <=> [Dihydrolipoyllysine-residue acetyltransferase] S-acetyldihydrolipoyllysine + Thiamin diphosphate (R03270, EC 1.2.4.1). Catalysed by pyruvate dehydrogenase E1 component: aceE.
3. [Dihydrolipoyllysine-residue acetyltransferase] S-acetyldihydrolipoyllysine => Acetyl-CoA + Enzyme N6-(dihydrolipoyl)lysine. Acetyl-CoA + Enzyme N6-(dihydrolipoyl)lysine <=> CoA + [Dihydrolipoyllysine-residue acetyltransferase] S-acetyldihydrolipoyllysine (R02569, EC 2.3.1.12). Catalysed by pyruvate dehydrogenase E2 component (dihydrolipoyllysine-residue acetyltransferase): aceF (ECOK1_0117).
Alternative to steps 1-3: Pyruvate => Acetyl-CoA. Pyruvate + CoA + NAD+ <=> Acetyl-CoA + CO2 + NADH + H+ (R00209, EC 1.2.1.104). Catalysed by pyruvate dehydrogenase E1 component: aceE; dihydrolipoyl dehydrogenase: lpdA (ECOK1_0118), lpdA (ECOK1_4549); pyruvate dehydrogenase E2 component (dihydrolipoyllysine-residue acetyltransferase): aceF. Alternatively: 2 Reduced ferredoxin + Acetyl-CoA + CO2 + 2 H+ <=> 2 Oxidized ferredoxin + Pyruvate + CoA (R01196, EC 1.2.7.1). Catalysed by pyruvate-ferredoxin/flavodoxin oxidoreductase: ydbK (ECOK1_1563). Alternatively: Pyruvate + CoA + Oxidized flavodoxin <=> Acetyl-CoA + CO2 + Reduced flavodoxin (R10866, EC 1.2.8.1). Catalysed by pyruvate-ferredoxin/flavodoxin oxidoreductase: ydbK.
4. Enzyme N6-(dihydrolipoyl)lysine => Enzyme N6-(lipoyl)lysine. Enzyme N6-(dihydrolipoyl)lysine + NAD+ <=> Enzyme N6-(lipoyl)lysine + NADH + H+ (R07618, EC 1.8.1.4). Catalysed by dihydrolipoyl dehydrogenase: lpdA.

Reaction sequence 6 (genes listed for only part of it):
1. Pyruvate => (R)-2-Methylmalate. Reaction R07399. No gene is listed for this step.
2. (R)-2-Methylmalate => 2-Methylmaleate. (R)-2-Methylmalate <=> 2-Methylmaleate + H2O (R03896, EC 4.2.1.35). Catalysed by 3-isopropylmalate/(R)-2-methylmalate dehydratase large subunit: leuC; 3-isopropylmalate/(R)-2-methylmalate dehydratase small subunit: leuD.
3. 2-Methylmaleate => D-erythro-3-Methylmalate. 2-Methylmaleate + H2O <=> D-erythro-3-Methylmalate (R03898, EC 4.2.1.35). Catalysed by 3-isopropylmalate/(R)-2-methylmalate dehydratase large subunit: leuC; 3-isopropylmalate/(R)-2-methylmalate dehydratase small subunit: leuD.
4. D-erythro-3-Methylmalate => 2-Oxobutanoate. 2-Oxobutanoate + CO2 + NADH + H+ <=> D-erythro-3-Methylmalate + NAD+ (R00994, EC 1.1.1.85). Catalysed by 3-isopropylmalate dehydrogenase: leuB.

Further reactions:
L-Aspartate => 4-Phospho-L-aspartate. ATP + L-Aspartate <=> ADP + 4-Phospho-L-aspartate (R00480, EC 2.7.2.4). Catalysed by aspartate kinase: lysC (ECOK1_4509).
4-Phospho-L-aspartate => L-Aspartate 4-semialdehyde. L-Aspartate 4-semialdehyde + Orthophosphate + NADP+ <=> 4-Phospho-L-aspartate + NADPH + H+ (R02291, EC 1.2.1.11). Catalysed by aspartate-semialdehyde dehydrogenase: asd (ECOK1_3858).
2-Oxoglutarate <=> L-Glutamate. L-Alanine + 2-Oxoglutarate <=> Pyruvate + L-Glutamate (R00258, EC 2.6.1.2). Catalysed by alanine-synthesizing transaminase: ECOK1_2523.
Links 2-Oxoglutarate + L-Phenylalanine and L-Glutamate + Phenylpyruvate. L-Phenylalanine + 2-Oxoglutarate <=> Phenylpyruvate + L-Glutamate (R00694, EC 2.6.1.1). Catalysed by aspartate aminotransferase: aspC (ECOK1_0995).
Links 2-Oxoglutarate + L-Tyrosine and L-Glutamate + 3-(4-Hydroxyphenyl)pyruvate. L-Tyrosine + 2-Oxoglutarate <=> 3-(4-Hydroxyphenyl)pyruvate + L-Glutamate (R00734, EC 2.6.1.1). Catalysed by aspartate aminotransferase: aspC.
2-Oxoglutarate => Succinyl-CoA. 2-Oxoglutarate + CoA + NAD+ <=> Succinyl-CoA + CO2 + NADH + H+ (R08549, EC 1.2.1.105). Catalysed by 2-oxoglutarate dehydrogenase E1 component: sucA (ECOK1_0725), sucA (ECOK1_4547); dihydrolipoyl dehydrogenase: lpdA; 2-oxoglutarate dehydrogenase E2 component (dihydrolipoamide succinyltransferase): sucB (ECOK1_0726), sucB (ECOK1_4548).
2-Oxoadipate => Glutaryl-CoA. 2-Oxoadipate + CoA + NAD+ <=> Glutaryl-CoA + CO2 + NADH + H+ (R01933, EC 1.2.1.-). Catalysed by dihydrolipoyl dehydrogenase: lpdA; 2-oxoglutarate dehydrogenase E2 component (dihydrolipoamide succinyltransferase): sucB.
3-Methyl-2-oxobutanoic acid => 2-Methylpropanoyl-CoA. 3-Methyl-2-oxobutanoic acid + CoA + NAD+ <=> 2-Methylpropanoyl-CoA + CO2 + NADH + H+ (R01210, EC 1.2.1.25). Catalysed by dihydrolipoyl dehydrogenase: lpdA.
2-Oxobutanoate <=> (S)-2-Aminobutanoate. (S)-2-Aminobutanoate + 2-Oxoglutarate <=> 2-Oxobutanoate + L-Glutamate (R10991, EC 2.6.1.42). Catalysed by branched-chain amino acid aminotransferase: ilvE.
(S)-3-Methyl-2-oxopentanoic acid => (S)-2-Methylbutanoyl-CoA. (S)-3-Methyl-2-oxopentanoic acid + CoA + NAD+ <=> (S)-2-Methylbutanoyl-CoA + CO2 + NADH + H+ (R03171, EC 1.2.1.25). Catalysed by dihydrolipoyl dehydrogenase: lpdA.
Oxaloacetate <=> L-Aspartate. L-Aspartate + 2-Oxoglutarate <=> Oxaloacetate + L-Glutamate (R00355, EC 2.6.1.1). Catalysed by aspartate aminotransferase: aspC.
alpha-Isopropylmalate => (2R,3S)-3-Isopropylmalate. (2R,3S)-3-Isopropylmalate <=> alpha-Isopropylmalate (R10170, EC 4.2.1.33). Catalysed by 3-isopropylmalate/(R)-2-methylmalate dehydratase large subunit: leuC; 3-isopropylmalate/(R)-2-methylmalate dehydratase small subunit: leuD.
(2R,3S)-3-Isopropylmalate => 4-Methyl-2-oxopentanoate. (2R,3S)-3-Isopropylmalate + NAD+ <=> 4-Methyl-2-oxopentanoate + CO2 + NADH + H+ (R10052, EC 1.1.1.85). Catalysed by 3-isopropylmalate dehydrogenase: leuB.
4-Methyl-2-oxopentanoate <=> L-Leucine. L-Leucine + 2-Oxoglutarate <=> 4-Methyl-2-oxopentanoate + L-Glutamate (R01090, EC 2.6.1.42). Catalysed by branched-chain amino acid aminotransferase: ilvE.
4-Methyl-2-oxopentanoate => 3-Methylbutanoyl-CoA. 4-Methyl-2-oxopentanoate + CoA + NAD+ <=> 3-Methylbutanoyl-CoA + CO2 + NADH + H+ (R01651, EC 1.2.1.25). Catalysed by dihydrolipoyl dehydrogenase: lpdA.
2-(2'-Methylthio)ethylmalic acid <=> 3-(2'-Methylthio)ethylmalic acid (R08620, EC 4.2.1.170). Catalysed by 3-isopropylmalate/(R)-2-methylmalate dehydratase large subunit: leuC.
Links 2-Oxo-5-methylthiopentanoic acid and Homomethionine. 2-Oxo-5-methylthiopentanoic acid + L-Amino acid <=> Homomethionine + 2-Oxo acid (R08622, EC 2.6.1.-). Catalysed by branched-chain amino acid aminotransferase: ilvE.
2-(3'-Methylthio)propylmalic acid <=> 3-(3'-Methylthio)propylmalic acid (R08624, EC 4.2.1.170). Catalysed by 3-isopropylmalate/(R)-2-methylmalate dehydratase large subunit: leuC.
Links 2-Oxo-6-methylthiohexanoic acid and Dihomomethionine. 2-Oxo-6-methylthiohexanoic acid + L-Amino acid <=> Dihomomethionine + 2-Oxo acid (R08626, EC 2.6.1.-). Catalysed by branched-chain amino acid aminotransferase: ilvE.
2-(4'-Methylthio)butylmalic acid <=> 3-(4'-Methylthio)butylmalic acid (R08628, EC 4.2.1.170). Catalysed by 3-isopropylmalate/(R)-2-methylmalate dehydratase large subunit: leuC.
2-(5'-Methylthio)pentylmalic acid <=> 3-(5'-Methylthio)pentylmalic acid (R08634, EC 4.2.1.170). Catalysed by 3-isopropylmalate/(R)-2-methylmalate dehydratase large subunit: leuC.
2-(6'-Methylthio)hexylmalic acid <=> 3-(6'-Methylthio)hexylmalic acid (R08641, EC 4.2.1.170). Catalysed by 3-isopropylmalate/(R)-2-methylmalate dehydratase large subunit: leuC.
2-(7'-Methylthio)heptylmalic acid <=> 3-(7'-Methylthio)heptylmalic acid (R08645, EC 4.2.1.170). Catalysed by 3-isopropylmalate/(R)-2-methylmalate dehydratase large subunit: leuC.

This pathway is 2-Oxocarboxylic acid metabolism - Escherichia coli O18:K1:H7 IHE3034 (ExPEC).
KEGG pathway eih01210
Class: Pathway map

Modules complete in this genome:
Valine/isoleucine biosynthesis, pyruvate => valine / 2-oxobutanoate => isoleucine (M00019)
Ornithine biosynthesis, glutamate => ornithine (M00028)
Citrate cycle, first carbon oxidation, oxaloacetate => 2-oxoglutarate (M00010)
Citrate cycle, second carbon oxidation, 2-oxoglutarate => oxaloacetate (M00011)
Leucine biosynthesis, 2-oxoisovalerate => 2-oxoisocaproate (M00432)
Pyruvate oxidation, pyruvate => acetyl-CoA (M00307)
